One subsystem of Oscillatoria-nigro-viridis (paromita98/RECONSTRUCTION-OF-GENOME-SCALE-METABOLIC-MODEL), a genome-scale metabolic model of an organism or community that the file does not name: 7 reactions and 6 genes.

- O2 + Pyridoxol => H2O2 + Pyridoxal in the cytosol. Pyridoxine:oxygen oxidoreductase (deaminating) (EC 1.1.3.12), encoded by NC_019729_1_2987669_2989189 or NC_019729_1_5121556_5123091.
- H2O + NAD + D-Erythrose4-phosphate <=> 2 H+ + NADH + 4-Phosphoerythronate in the cytosol. D-erythrose 4-phosphate:NAD+ oxidoreductase (EC 1.2.1.72), encoded by NC_019729_1_30837_29818 or NC_019729_1_5852124_5853131.
- 2-Oxoglutarate + phosphoserine <=> L-Glutamate + 3-Phosphonooxypyruvate in the cytosol. 3-Phosphoserine:2-oxoglutarate aminotransferase (EC 2.6.1.52), no gene assigned.
- 2-Oxoglutarate + 4-(Phosphonooxy)-threonine <=> L-Glutamate + 2-Oxo-3-hydroxy-4-phosphobutanoate in the cytosol. O-Phospho-4-hydroxy-L-threonine:2-oxoglutarate aminotransferase (EC 2.6.1.52), no gene assigned.
- H+ + Pyruvate + Glyceraldehyde3-phosphate => CO2 + 1-deoxy-D-xylulose5-phosphate in the cytosol. 1-Deoxy-D-xylulose-5-phosphate pyruvate-lyase (carboxylating) (EC 2.2.1.7, 4.1.3.37), encoded by NC_019729_1_4121925_4123823.
- NAD + 4-(Phosphonooxy)-threonine <=> H+ + NADH + 2-Amino-3-oxo-4-phosphonooxybutyrate in the cytosol. NAD-dependent threonine 4-phosphate dehydrogenase (EC 1.1.1.262), encoded by NC_019729_1_445039_445995.
- NAD + 4-(Phosphonooxy)-threonine => CO2 + NADH + 3-Amino-2-oxopropyl phosphate in the cytosol. 4-(phosphonooxy)threonine:NAD oxidoreductase (EC 1.1.1.262), encoded by NC_019729_1_445039_445995.

Genes: NC_019729_1_2987669_2989189, NC_019729_1_5121556_5123091, NC_019729_1_30837_29818, NC_019729_1_5852124_5853131, NC_019729_1_4121925_4123823, NC_019729_1_445039_445995

Subsystem: pyridoxal 5'-phosphate biosynthesis I